. (ModelSEED/MicrobiomeNotebooks): Reactions with no subsystem (part 2 of 2)
Organism: an organism or community that the file does not name
211 reactions and 213 genes.

99. anhydrous-N-Acetylmuramyl-tetrapeptide amidase
   H2O + 1,6-anhydrous-N-Acetylmuramyl-tetrapeptide <=> L-alanine-D-glutamate-meso-2,6-diaminoheptanedioate-D-alanine + 1,6-anhydrous-N-Acetylmuramate  (cytosol)
   Genes: KBDCAC_02080 or KBDCAC_02100 or KBDCAC_03445 or KBDCAC_04855 or KBDCAC_06850 or KBDCAC_13185 or KBDCAC_16115 or KBDCAC_16570

100. N-Acetyl-D-glucosamine(anhydrous)N-Acetylmuramyl-tetrapeptide amidase
   H2O + N-Acetyl-D-glucosamine(anhydrous)N-Acetylmuramyl-tetrapeptide <=> L-alanine-D-glutamate-meso-2,6-diaminoheptanedioate-D-alanine + N-Acetyl-D-glucosamine(anhydrous)N-Acetylmuramic acid  (cytosol)
   Genes: KBDCAC_02080 or KBDCAC_02100 or KBDCAC_03445 or KBDCAC_04855 or KBDCAC_06850 or KBDCAC_13185 or KBDCAC_16115 or KBDCAC_16570

101. 12-methyl-3-oxo-tetra-decanoyl-ACP:NADP+ oxidoreductase, EC 1.1.1.0
   NADPH + H+ + 12-methyl-3-oxo-tetra-decanoyl-ACP <=> NADP + 12-methyl-3-hydroxy-tetra-decanoyl-ACP  (cytosol)
   Genes: KBDCAC_16475

102. O16 antigen polymerase (periplasm)
   2 O16 antigen undecaprenyl diphosphate <=> Bactoprenyl diphosphate + (O16 antigen)x2 undecaprenyl diphosphate  (cytosol)
   Genes: KBDCAC_07270 or KBDCAC_09055

103. Peptidoglycan subunit synthesis
   Undecaprenyl-diphospho-N-acetylmuramoyl--N-acetylglucosamine-L-ala-D-glu-meso-2-6-diaminopimeloyl-D-ala-D-ala + Peptidoglycan polymer (n-1 subunits) <=> Bactoprenyl diphosphate + Peptidoglycan polymer (n subunits)  (cytosol)
   Genes: KBDCAC_10390 or KBDCAC_12050

104. isohexadecanoyl-Diacylglycerol kinase, EC 2.7.1.107
   ATP + 1,2-Diisohexadecanoyl-sn-glycerol => ADP + 1,2-diisohexadecanoyl-sn-glycerol 3-phosphate  (cytosol)
   Genes: KBDCAC_11365 or KBDCAC_11660 or KBDCAC_11915

105. isohexadecanoyl-phosphatidate cytidylyltransferase, EC 2.7.7.41
   CTP + 1,2-diisohexadecanoyl-sn-glycerol 3-phosphate => PPi + H+ + CDP-1,2-diisohexadecanoylglycerol  (cytosol)
   Genes: KBDCAC_08990

106. diacylglycerol kinase (n-C18:0), EC 2.7.1.107
   ATP + 1,2-Diacyl-sn-glycerol dioctadecanoyl => ADP + 1,2-dioctadecanoyl-sn-glycerol 3-phosphate  (cytosol)
   Genes: KBDCAC_11365 or KBDCAC_11660 or KBDCAC_11915

107. CDP-diacylglycerol synthetase (n-C18:0), EC 2.7.7.41
   CTP + 1,2-dioctadecanoyl-sn-glycerol 3-phosphate => PPi + H+ + CDP-1,2-dioctadecanoylglycerol  (cytosol)
   Genes: KBDCAC_08990

108. 14-methyl-3-oxo-hexa-decanoyl-ACP:NADP+ oxidoreductase, EC 1.1.1.0
   NADPH + H+ + 14-methyl-3-oxo-hexa-decanoyl-ACP <=> NADP + 14-methyl-3-hydroxy-hexa-decanoyl-ACP  (cytosol)
   Genes: KBDCAC_16475

109. 14-methyl-3-hydroxy-hexa-decanoyl-ACP hydro-lyase, EC 4.2.1.0
   14-methyl-3-hydroxy-hexa-decanoyl-ACP <=> H2O + 14-methyl-trans-hexa-dec-2-enoyl-ACP  (cytosol)
   Genes: KBDCAC_16460

110. Adenosine 3',5'-bisphosphate 3'-phosphohydrolase, EC 3.1.3.7
   H2O + Adenosine 3-5-bisphosphate => Phosphate + AMP  (cytosol)
   Genes: KBDCAC_14090

111. fatty-acid--CoA ligase (hexadecenoate), peroxisomal
   ATP + CoA + hexadecenoate => PPi + AMP + Hexadecenoyl-CoA  (cytosol)
   Genes: KBDCAC_08615

112. 1-Deoxy-D-xylulose kinase, EC 2.7.1.-
   ATP + 1-Deoxy-D-xylulose => ADP + H+ + 1-deoxy-D-xylulose5-phosphate  (cytosol)
   Genes: KBDCAC_02395

113. 3-Phospho-D-glyceroyl phosphate phosphohydrolase, EC 3.6.1.7
   H2O + 1,3-Bisphospho-D-glycerate => Phosphate + H+ + 3-Phosphoglycerate  (cytosol)
   Genes: KBDCAC_15065 or KBDCAC_15085

114. 11-methyl-3-oxo-dodecanoyl-ACP:NADP+ oxidoreductase, EC 1.1.1.0
   NADPH + H+ + 11-methyl-3-oxo-dodecanoyl-ACP <=> NADP + 11-methyl-3-hydroxy-dodecanoyl-ACP  (cytosol)
   Genes: KBDCAC_16475

115. 11-methyl-3-hydroxy-dodecanoyl-ACP hydro-lyase, EC 4.2.1.0
   11-methyl-3-hydroxy-dodecanoyl-ACP <=> H2O + 11-methyl-trans-dodec-2-enoyl-ACP  (cytosol)
   Genes: KBDCAC_16460

116. 15-methyl-3-oxo-hexa-decanoyl-ACP:NADP+ oxidoreductase, EC 1.1.1.0
   NADPH + H+ + 15-methyl-3-oxo-hexa-decanoyl-ACP <=> NADP + 15-methyl-3-hydroxy-hexa-decanoyl-ACP  (cytosol)
   Genes: KBDCAC_16475

117. 15-methyl-3-hydroxy-hexa-decanoyl-ACP hydro-lyase, EC 4.2.1.0
   15-methyl-3-hydroxy-hexa-decanoyl-ACP <=> H2O + 15-methyl-trans-hexa-dec-2-enoyl-ACP  (cytosol)
   Genes: KBDCAC_16460

118. ATP:D-fructose 6-phosphotransferase, EC 2.7.1.1, 2.7.1.4
   ATP + D-Fructose => ADP + H+ + D-fructose-6-phosphate  (cytosol)
   Genes: KBDCAC_10825

119. D-glucose-6-phosphate aldose-ketose-isomerase, EC 5.3.1.9
   D-glucose-6-phosphate <=> D-fructose-6-phosphate  (cytosol)
   Genes: KBDCAC_00750

120. Arbutin 6-phosphate glucohydrolase, EC 3.2.1.86
   H2O + Arbutin-6P <=> D-glucose-6-phosphate + Quinol  (cytosol)
   Genes: KBDCAC_04045

121. 1-octadec-7-enoyl-sn-glycerol 3-phosphate O-acyltransferase (n-C18:1), EC 2.3.1.51
   H+ + Octadecenoyl-ACP + 1-octadec-11-enoyl-sn-glycerol 3-phosphate => ACP + 1,2-dioctadec-11-enoyl-sn-glycerol 3-phosphate  (cytosol)
   Genes: KBDCAC_14315

122. 6-phospho-beta-glucosidase
   H2O + Salicin-6P => D-glucose-6-phosphate + Saligenin  (cytosol)
   Genes: KBDCAC_04045

123. isoheptadecanoyl-Diacylglycerol kinase, EC 2.7.1.107
   ATP + 1,2-Diisoheptadecanoyl-sn-glycerol <=> ADP + 1,2-diisoheptadecanoyl-sn-glycerol 3-phosphate  (cytosol)
   Genes: KBDCAC_11365 or KBDCAC_11660 or KBDCAC_11915

124. isoheptadecanoyl-phosphatidate cytidylyltransferase, EC 2.7.7.41
   CTP + 1,2-diisoheptadecanoyl-sn-glycerol 3-phosphate => PPi + H+ + CDP-1,2-diisoheptadecanoylglycerol  (cytosol)
   Genes: KBDCAC_08990

125. 3-hydroxyacyl-[acyl-carrier-protein] dehydratase (n-C18:0), EC 4.2.1.61
   R-3-Hydroxyoctadecanoyl-acyl-carrierprotein- <=> H2O + trans-octadec-2-enoyl-[acyl-carrier protein]  (cytosol)
   Genes: KBDCAC_16460

126. enoyl-[acyl-carrier-protein] reductase (NADH) (n-C18:0), EC 1.3.1.9
   NADH + H+ + trans-octadec-2-enoyl-[acyl-carrier protein] <=> NAD + Octadecanoyl-ACP  (cytosol)
   Genes: KBDCAC_16485

127. citrate oxaloacetate-lyase (forming acetate from the pro-S carboxymethyl group of citrate), EC 4.1.3.6
   Citrate => Acetate + Oxaloacetate  (cytosol)
   Genes: (KBDCAC_08125 and KBDCAC_08120 and KBDCAC_08115) or KBDCAC_08115

128. 2-Acetolactate methylmutase, EC 5.4.99.3
   ALCTT <=> 2-Oxo-3-hydroxyisovalerate  (cytosol)
   Genes: KBDCAC_10875

129. 3-Oxooctodecanoyl-ACP:malonyl-[acyl-carrier-protein] C-acyltransferase (decarboxylating), EC 2.3.1.0
   hexadecanoyl-acp + Malonyl-acyl-carrierprotein- => CO2 + ACP + 3-Oxooctodecanoyl-ACP  (cytosol)
   Genes: KBDCAC_16470

130. 3-Hydroxyoctodecanoyl-ACP:NADP+ oxidoreductase, EC 1.1.1.0
   NADPH + H+ + 3-Oxooctodecanoyl-ACP <=> NADP + 3-Hydroxyoctodecanoyl-ACP  (cytosol)
   Genes: KBDCAC_16475 or KBDCAC_16475 or KBDCAC_03780 or KBDCAC_16230

131. trans-Octodec-2-enoyl-ACP hydro-lyase, EC 4.2.1.0
   3-Hydroxyoctodecanoyl-ACP <=> H2O + trans-Octodec-2-enoyl-ACP  (cytosol)
   Genes: KBDCAC_16460

132. L-Lactate dehydrogenase (menaquinone), EC 1.1.2.3
   L-Lactate + Menaquinone 8 => Pyruvate + Menaquinol 8  (cytosol)
   Genes: KBDCAC_04135 or KBDCAC_12215

133. anteisopentadecanoyl-Diacylglycerol kinase, EC 2.7.1.107
   ATP + 1,2-Dianteisopentadecanoyl-sn-glycerol <=> ADP + 1,2-dianteisopentadecanoyl-sn-glycerol 3-phosphate  (cytosol)
   Genes: KBDCAC_11365 or KBDCAC_11660 or KBDCAC_11915

134. anteisopentadecanoyl-phosphatidate cytidylyltransferase, EC 2.7.7.41
   CTP + 1,2-dianteisopentadecanoyl-sn-glycerol 3-phosphate => PPi + H+ + CDP-1,2-dianteisopentadecanoylglycerol  (cytosol)
   Genes: KBDCAC_08990

135. anteisopentadecanoyl-lipoteichoic acid synthesis (n=24), linked, unsubstituted, EC 2.7.8.12
   24 CDPglycerol + Diglucosyl-1,2 dianteisopentadecanoylglycerol <=> 24 CMP + 24 H+ + Anteisopentadecanoyllipoteichoic acid (n=24), linked, unsubstituted  (cytosol)
   Genes: KBDCAC_07265 or KBDCAC_08630

136. 9-methyl-3-oxo-decanoyl-ACP:NADP+ oxidoreductase, EC 1.1.1.0
   NADPH + H+ + 9-methyl-3-oxo-decanoyl-ACP <=> NADP + 9-methyl-3-hydroxy-decanoyl-ACP  (cytosol)
   Genes: KBDCAC_16475

137. anteisoheptadecanoyl-lipoteichoic acid synthesis (n=24), linked, unsubstituted, EC 2.7.8.12
   24 CDPglycerol + Diglucosyl-1,2 dianteisoheptadecanoylglycerol <=> 24 CMP + 24 H+ + Anteisoheptadecanoyllipoteichoic acid (n=24), linked, unsubstituted  (cytosol)
   Genes: KBDCAC_07265 or KBDCAC_08630

138. DNA synthesis
   0.516638 dATP + 0.516638 dCTP + 0.516638 dGTP + 0.516638 TTP => DNA + 2.06655 PPi  (cytosol)
   Genes: KBDCAC_00025 and KBDCAC_01450 and KBDCAC_00030 and KBDCAC_08020 and KBDCAC_00125 and (KBDCAC_10375 or KBDCAC_12525 or KBDCAC_15815 or KBDCAC_15860 or KBDCAC_15865 or KBDCAC_15900) and (KBDCAC_02820 or KBDCAC_16935 or KBDCAC_17675) and (KBDCAC_02130 or KBDCAC_08900) and KBDCAC_07480 and KBDCAC_05450 and (KBDCAC_02165 or KBDCAC_12975 or KBDCAC_15840) and (KBDCAC_01570 or KBDCAC_02945 or KBDCAC_05860 or KBDCAC_07480 or KBDCAC_09770 or KBDCAC_16980 or KBDCAC_16985 or KBDCAC_17500 or KBDCAC_17580) and KBDCAC_05730 and KBDCAC_08970 and KBDCAC_09135 and KBDCAC_00005 and KBDCAC_00010 and KBDCAC_05725

139. FACOAL140(ISO), EC 6.2.1.3
   ATP + CoA + fa1 => PPi + AMP + fa1coa  (cytosol)
   Genes: KBDCAC_08615

140. PPTT, EC 2.5.1.-, 2.5.1.33
   Isopentenyldiphosphate + pendp => PPi + H+ + all-trans-Hexaprenyl diphosphate  (cytosol)
   Genes: KBDCAC_11125 or KBDCAC_11140

141. trans-hexaprenyltranstransferase, EC 2.5.1.-, 2.5.1.30
   Isopentenyldiphosphate + all-trans-Hexaprenyl diphosphate => PPi + H+ + all-trans-Heptaprenyl diphosphate  (cytosol)
   Genes: KBDCAC_11125 or KBDCAC_11140

142. Glycerone phosphate phosphohydrolase (alkaline optimum), EC 3.1.3.1, 3.1.3.2
   H2O + Glycerone-phosphate => Phosphate + Glycerone  (cytosol)
   Genes: KBDCAC_05010

143. FACOAL170(ISO), EC 6.2.1.3
   ATP + CoA + fa11 => PPi + AMP + fa11coa  (cytosol)
   Genes: KBDCAC_08615

144. isopentadecanoyl-lipoteichoic acid synthesis (n=24), linked, unsubstituted, EC 2.7.8.12
   24 CDPglycerol + Diglucosyl-1,2 diisopentadecanoylglycerol <=> 24 CMP + 24 H+ + Isopentadecanoyllipoteichoic acid (n=24), linked, unsubstituted  (cytosol)
   Genes: KBDCAC_07265 or KBDCAC_08630

145. FACOAL150(ISO), EC 6.2.1.3
   ATP + CoA + fa3 => PPi + AMP + fa3coa  (cytosol)
   Genes: KBDCAC_08615

146. murein D,D-endopeptidase (murein4px4px4p) (periplasm)
   H2O + three disacharide linked murein units (tetrapeptide crosslinked tetrapeptide (A2pm->D-ala) & tetrapeptide corsslinked tetrapeptide (A2pm->D-ala)) (middle of chain) <=> three disacharide linked murein units (tetrapeptide crosslinked tetrapeptide (A2pm->D-ala), one uncrosslinked tetrapaptide) (middle of chain)  (cytosol)
   Genes: KBDCAC_04280 or KBDCAC_08435 or KBDCAC_10510 or KBDCAC_11515 or KBDCAC_11955 or KBDCAC_16590

147. diacylglycerol kinase (n-C12:0), EC 2.7.1.107
   ATP + 1,2-Diacyl-sn-glycerol didodecanoyl => ADP + 1,2-didodecanoyl-sn-glycerol 3-phosphate  (cytosol)
   Genes: KBDCAC_11365 or KBDCAC_11660 or KBDCAC_11915

148. CDP-diacylglycerol synthetase (n-C12:0), EC 2.7.7.41
   CTP + 1,2-didodecanoyl-sn-glycerol 3-phosphate => PPi + H+ + CDP-1,2-didodecanoylglycerol  (cytosol)
   Genes: KBDCAC_08990

149. 6-methyl-3-oxo-heptanoyl-ACP:NADP+ oxidoreductase, EC 1.1.1.0
   NADPH + H+ + 6-methyl-3-oxo-heptanoyl-ACP <=> NADP + 6-methyl-3-hydroxy-heptanoyl-ACP  (cytosol)
   Genes: KBDCAC_16475

150. 6-phospho-beta-D-glucosyl-(1->4)-D-glucose 6-phosphoglucohydrolase, EC 3.2.1.86
   H2O + cellobiose 6-phoshate => D-Glucose + D-glucose-6-phosphate  (cytosol)
   Genes: KBDCAC_04045

151. Amylomaltase (maltohexaose), EC 2.4.1.25
   Maltose + Maltohexaose <=> D-Glucose + Maltoheptaose  (cytosol)
   Genes: KBDCAC_15365 or KBDCAC_15690

152. myristoyl-lipoteichoic acid synthesis (n=24), linked, unsubstituted, EC 2.7.8.12
   24 CDPglycerol + Diglucosyl-1,2 dimyristoylglycerol <=> 24 CMP + 24 H+ + Myristoyllipoteichoic acid (n=24), linked, unsubstituted  (cytosol)
   Genes: KBDCAC_07265 or KBDCAC_08630

153. Undecaprenyl-diphospho-N-acetylmuramoyl-(N-acetylglucosamine)-, EC 6.3.1.2
   ATP + NH3 + Undecaprenyl-diphospho-N-acetylmuramoyl--N-acetylglucosamine-L-ala-D-glu-meso-2-6-diaminopimeloyl-D-ala-D-ala => ADP + Phosphate + H+ + Undecaprenyl-diphospho-N-acetylmuramoyl-(N-acetylglucosamine)-L-alanyl-D-glutaminyl-meso-2,6-diaminopimeloyl-D-alanyl-D-alanine  (cytosol)
   Genes: KBDCAC_04840

154. CDP-glycerol:poly(glycerophosphate) glycerophosphotransferase, EC 2.7.8.12
   45 CDPglycerol + N-Acetyl-beta-D-mannosaminyl-1,4-N-acetyl-D- glucosaminyldiphosphoundecaprenol <=> 45 CMP + 45 H+ + Prenol-45n teichoic acid  (cytosol)
   Genes: KBDCAC_07265 or KBDCAC_08630

155. mRNA synthesis
   0.400316 CTP + 0.645033 GTP + 0.432248 UTP + 0.524271 ATP => mRNA + 2.00187 PPi  (cytosol)
   Genes: (KBDCAC_03430 or KBDCAC_03435) and KBDCAC_14115 and KBDCAC_02620 and (KBDCAC_08905 or KBDCAC_11900) and KBDCAC_17805 and (KBDCAC_07485 or KBDCAC_09960 or KBDCAC_11655 or KBDCAC_16575)

156. Maltodextrin phosphorylase (maltohexaose)
   Phosphate + Maltohexaose <=> Glucose-1-phosphate + Maltopentaose  (cytosol)
   Genes: KBDCAC_10225

157. Maltodextrin phosphorylase (maltopentaose)
   Phosphate + Maltopentaose <=> Glucose-1-phosphate + Maltotetraose  (cytosol)
   Genes: KBDCAC_10225

158. 1,4-alpha-glucan-branching enzyme
   Phosphate + Glycogen <=> Glucose-1-phosphate + glycogen(n-1)  (cytosol)
   Genes: KBDCAC_10225

159. glycogen synthase (ADPGlc), EC 2.4.1.21
   ADPglucose + glycogen(n-1) <=> ADP + Glycogen  (cytosol)
   Genes: KBDCAC_14240

160. 3-hydroxyacyl-[acyl-carrier-protein] dehydratase (n-C14:1), EC 4.2.1.61
   (R)-3-hydroxy-cis-myristol-7-eoyl-[acyl-carrier protein] <=> H2O + trans-3-cis-7-myristoleoyl-[acyl-carrier protein]  (cytosol)
   Genes: KBDCAC_16460

161. 8-methyl-3-oxo-decanoyl-ACP:NADP+ oxidoreductase, EC 1.1.1.0
   NADPH + H+ + 8-methyl-3-oxo-decanoyl-ACP <=> NADP + 8-methyl-3-hydroxy-decanoyl-ACP  (cytosol)
   Genes: KBDCAC_16475

162. palmitoyl-lipoteichoic acid synthesis (n=24), linked, unsubstituted, EC 2.7.8.12
   24 CDPglycerol + Diglucosyl-1,2 dipalmitoylglycerol <=> 24 CMP + 24 H+ + Palmitoyllipoteichoic acid (n=24), linked, unsubstituted  (cytosol)
   Genes: KBDCAC_07265 or KBDCAC_08630

163. 4-methyl-3-oxo-hexanoyl-ACP:NADP+ oxidoreductase, EC 1.1.1.0
   NADPH + H+ + 4-methyl-3-oxo-hexanoyl-ACP <=> NADP + 4-methyl-3-hydroxy-hexanoyl-ACP  (cytosol)
   Genes: KBDCAC_16475

164. 4-methyl-3-hydroxy-hexanoyl-ACP hydro-lyase, EC 4.2.1.0
   4-methyl-3-hydroxy-hexanoyl-ACP <=> H2O + 4-methyl-trans-hex-2-enoyl-ACP  (cytosol)
   Genes: KBDCAC_16460

165. 4-amino-2-methyl-5-phosphomethylpyrimidine synthetase
   H2O + NAD + AIR <=> NADH + 2 Formate + 4 H+ + 4-Amino-5-phosphomethyl-2-methylpyrimidine  (cytosol)
   Genes: KBDCAC_15790

166. Cobalt-precorrin-2 C(20)-methyltransferase, EC 2.1.1.151
   S-Adenosyl-L-methionine + 2 H+ + Cobalt-precorrin 2 <=> S-Adenosyl-homocysteine + Cobalt-precorrin 3  (cytosol)
   Genes: KBDCAC_09275

167. isotetradecanoyl-Diacylglycerol kinase, EC 2.7.1.107
   ATP + 1,2-Diisotetradecanoyl-sn-glycerol <=> ADP + 1,2-diisotetradecanoyl-sn-glycerol 3-phosphate  (cytosol)
   Genes: KBDCAC_11365 or KBDCAC_11660 or KBDCAC_11915

168. isotetradecanoyl-phosphatidate cytidylyltransferase, EC 2.7.7.41
   CTP + 1,2-diisotetradecanoyl-sn-glycerol 3-phosphate => PPi + H+ + CDP-1,2-diisotetradecanoylglycerol  (cytosol)
   Genes: KBDCAC_08990

169. 10-methyl-3-oxo-dodecanoyl-ACP:NADP+ oxidoreductase, EC 1.1.1.0
   NADPH + H+ + 10-methyl-3-oxo-dodecanoyl-ACP <=> NADP + 10-methyl-3-hydroxy-dodecanoyl-ACP  (cytosol)
   Genes: KBDCAC_16475

170. 10-methyl-3-hydroxy-dodecanoyl-ACP hydro-lyase, EC 4.2.1.0
   10-methyl-3-hydroxy-dodecanoyl-ACP <=> H2O + 10-methyl-trans-dodec-2-enoyl-ACP  (cytosol)
   Genes: KBDCAC_16460

171. 12-methyl-3-oxo-tridecanoyl-ACP:NADP+ oxidoreductase, EC 1.1.1.0
   NADPH + H+ + 12-methyl-3-oxo-tridecanoyl-ACP <=> NADP + 12-methyl-3-hydroxy-tridecanoyl-ACP  (cytosol)
   Genes: KBDCAC_16475

172. polyphosphate kinase, EC 2.7.4.1
   ATP + PPi + H+ <=> ADP + Triphosphate  (cytosol)
   Genes: KBDCAC_14295

173. adenylate kinase (Inorganic triphosphate)
   AMP + Triphosphate <=> ADP + PPi  (cytosol)
   Genes: KBDCAC_02580 or KBDCAC_06025

174. [c0], EC 2.5.1.17
   2 ATP + Reduced-Flavoproteins + 2 Cbi(II) <=> 3 H+ + 2 Triphosphate + 2 Adenosyl cobinamide + Oxidized-Flavoproteins  (cytosol)
   Genes: KBDCAC_06695 or KBDCAC_10370

175. fatty-acid--CoA ligase (octadecenoate)
   ATP + CoA + octadecenoate => PPi + AMP + Octadecenoyl-CoA  (cytosol)
   Genes: KBDCAC_08615

176. Nucleoside triphosphate pyrophosphorylase (dttp), EC 3.6.1.-
   H2O + TTP => PPi + 2 H+ + dTMP  (cytosol)
   Genes: KBDCAC_01355

177. diacylglycerol kinase (n-C14:0), EC 2.7.1.107
   ATP + 1,2-Diacyl-sn-glycerol ditetradecanoyl => ADP + 1,2-ditetradecanoyl-sn-glycerol 3-phosphate  (cytosol)
   Genes: KBDCAC_11365 or KBDCAC_11660 or KBDCAC_11915

178. 4-(phosphonooxy)threonine:NAD oxidoreductase, EC 1.1.1.262
   NAD + 4-(Phosphonooxy)-threonine => NADH + CO2 + 3-Amino-2-oxopropyl phosphate  (cytosol)
   Genes: KBDCAC_04360

179. diacylglycerol kinase (n-C16:1), EC 2.7.1.107
   ATP + 1,2-Diacyl-sn-glycerol dihexadec-9-enoyl => ADP + 1,2-dihexadec-9-enoyl-sn-glycerol 3-phosphate  (cytosol)
   Genes: KBDCAC_11365 or KBDCAC_11660 or KBDCAC_11915

180. CDP-diacylglycerol synthetase (n-C16:1), EC 2.7.7.41
   CTP + 1,2-dihexadec-9-enoyl-sn-glycerol 3-phosphate => PPi + H+ + CDP-1,2-dihexadec-9-enoylglycerol  (cytosol)
   Genes: KBDCAC_08990

181. trans,trans,cis-geranylgeranyl-diphosphate:isopentenyl-diphosphategeranylgeranylcistransferase, EC 2.5.1.-, 2.5.1.31
   Isopentenyldiphosphate + trans,trans,cis-Geranylgeranyl diphosphate => PPi + H+ + ditrans,dicis-Pentaprenyl diphosphate  (cytosol)
   Genes: KBDCAC_08995

182. ditrans,dicis-pentaprenyl-diphosphate:isopentenyl-diphosphatepentaprenylcistransferase, EC 2.5.1.-, 2.5.1.31
   Isopentenyldiphosphate + ditrans,dicis-Pentaprenyl diphosphate => PPi + H+ + ditrans,tricis-Hexaprenyl diphosphate  (cytosol)
   Genes: KBDCAC_08995

183. ditrans,tricis-hexaprenyl-diphosphate:isopentenyl-diphosphatehexaprenylcistransferase, EC 2.5.1.-, 2.5.1.31
   Isopentenyldiphosphate + ditrans,tricis-Hexaprenyl diphosphate => PPi + H+ + ditrans,tetracis-Heptaprenyl diphosphate  (cytosol)
   Genes: KBDCAC_08995

184. ditrans,tetracis-heptaprenyl-diphosphate:isopentenyl-diphosphateheptaprenylcistransferase, EC 2.5.1.-, 2.5.1.31
   Isopentenyldiphosphate + ditrans,tetracis-Heptaprenyl diphosphate => PPi + H+ + ditrans,pentacis-Octaprenyl diphosphate  (cytosol)
   Genes: KBDCAC_08995

185. ditrans,pentacis-octaprenyl-diphosphate:isopentenyl-diphosphateoctaprenylcistransferase, EC 2.5.1.-, 2.5.1.31
   Isopentenyldiphosphate + ditrans,pentacis-Octaprenyl diphosphate => PPi + H+ + ditrans,hexacis-Nonaprenyl diphosphate  (cytosol)
   Genes: KBDCAC_08995

186. ditrans,hexacis-nonaprenyl-diphosphate:isopentenyl-diphosphatenonaprenylcistransferase, EC 2.5.1.-, 2.5.1.31
   Isopentenyldiphosphate + ditrans,hexacis-Nonaprenyl diphosphate => PPi + H+ + all trans Decaprenyl diphosphate  (cytosol)
   Genes: KBDCAC_08995

187. di-trans,poly-cis-decaprenyl-diphosphate:isopentenyl-diphosphate undecaprenylcistransferase, EC 2.5.1.-, 2.5.1.31
   Isopentenyldiphosphate + all trans Decaprenyl diphosphate => PPi + H+ + Bactoprenyl diphosphate  (cytosol)
   Genes: KBDCAC_08995

188. rxn04132
   H2O + 5-Hydroxyisourate => CO2 + H+ + (R)-Allantoin  (cytosol)

189. ATP aminohydrolase, EC 3.5.4.18
   H2O + ATP + H+ => NH3 + ITP  (cytosol)

190. rxn04133
   H2O + 5-Hydroxyisourate => CO2 + H+ + Allantoin  (cytosol)

191. RXN-13329
   NH3 + Glyoxalate => H2O + Iminoglycine  (cytosol)

192. enterobactin Fe(III) binding (spontaneous)
   Enterobactin + fe3 <=> Fe-enterochlin  (extracellular)

193. 2C-methyl-D-erythritol 2,4 cyclodiphosphate dehydratase
   NADH + H+ + 2-C-methyl-D-erythritol2-4-cyclodiphosphate => H2O + NAD + 1-Hydroxy-2-methyl-2-butenyl 4-diphosphate  (cytosol)

194. sulfoethylcysteine synthase
   NADH + H+ + 2-(sulfomethyl)thiazolidine-4-carboxylic acid => NAD + sulfoethylcysteine  (cytosol)

195. (1R,2S)-1-hydroxybutane-1,2,4-tricarboxylate:NAD+ oxidoreductase (decarboxylating), EC 1.1.1.155, 1.1.1.87
   Homoisocitrate + NAD => Oxaloglutarate + NADH + H+  (cytosol)

196. (1R,2S)-1-hydroxybutane-1,2,4-tricarboxylate:NAD+ oxidoreductase (decarboxylating), EC 1.1.1.87
   H+ + Oxaloglutarate => CO2 + 2-Oxoadipate  (cytosol)

197. 2-Oxoglutarate:NADP+ 2-oxidoreductase (CoA-succinylating), EC 1.2.1.52
   NADP + CoA + 2-Oxoglutarate => NADPH + CO2 + Succinyl-CoA  (cytosol)

198. 7,8-didemethyl-8-hydroxy-5-deazariboflavin synthetase
   H2O + 2 NADP + p-hydroxyphenylpyruvate + 4--1-D-Ribitylamino-5-aminouracil => 7,8-didemethyl-8-hydroxy-5-deazariboflavin + 2 NADPH + NH3 + 2 H+ + Oxalate  (cytosol)

199. threo-iso(homo)3citrate dehydrogenase
   NAD + (-)threo-iso(homo)3citrate => 2-oxooctanedioic acid + NADH + CO2  (cytosol)

200. alpha-ketosubmerate decarboxylase
   H+ + 2-oxooctanedioic acid => CO2 + 7-oxoheptanoic acid  (cytosol)

201. phosphoribosylaminoimidazole carboxylase (ATP-dependent)
   H2O + ATP + CO2 + AIR => ADP + Phosphate + 2 H+ + 5'-Phosphoribosyl-4-carboxy-5-aminoimidazole  (cytosol)

202. 2-phospho-L-lactate synthase
   GTP + L-Lactate => GDP + H+ + 2-phospho-L-lactate  (cytosol)

203. LPPG synthetase
   2-phospho-L-lactate + GTP => lactyl-(2)-diphospho-(5')-guanosine + PPi  (cytosol)

204. threo-iso(homo)2citrate dehydrogenase
   NAD + (-)threo-iso(homo)2citrate => NADH + CO2 + 2-oxoheptanedioic acid  (cytosol)

205. alpha-ketopimelate:CoA ligase
   2-oxoheptanedioic acid + H2O + Acetyl-CoA => (R)-(homo)3citrate + CoA + H+  (cytosol)

206. O3-acetyl-L-serine:thiosulfate 2-amino-2-carboxyethyltransferase (reducing, L-cysteine-forming), EC 2.5.1.47, 2.5.1.49
   H2S2O3 + O-Acetyl-L-serine + trdrd => Acetate + H+ + Sulfite + L-Cysteine + trdox  (cytosol)
   Genes: KBDCAC_00815

207. acetyl-phosphate ammonia:thioredoxin disulfide oxidoreductase(glycine-forming), EC 1.21.4.2
   H2O + NH3 + Acetylphosphate + trdox => Phosphate + Glycine + H+ + trdrd  (cytosol)
   Genes: KBDCAC_14010 and KBDCAC_14010 and KBDCAC_14005

208. biotin-carboxyl-carrier-protein:carbon-dioxide ligase (ADP-forming), EC 6.3.4.14
   ATP + H2CO3 + Holo-[carboxylase] => ADP + Phosphate + H+ + Carboxybiotin-carboxyl-carrier protein  (cytosol)
   Genes: KBDCAC_16465 and KBDCAC_11670 and KBDCAC_16455

209. Acetyl-CoA:carbon-dioxide ligase (ADP-forming), EC 6.4.1.2
   Acetyl-CoA + Carboxybiotin-carboxyl-carrier protein => Malonyl-CoA + Holo-[carboxylase]  (cytosol)
   Genes: (KBDCAC_10060 or KBDCAC_16450) and KBDCAC_10060

210. hydrogen:ferredoxin oxidoreductase, EC 1.12.7.2, 1.12.99.-
   2 H+ + 2 Reducedferredoxin <=> 2 Oxidizedferredoxin + H2  (cytosol)
   Genes: KBDCAC_04595

211. sulphite reductase, EC 1.8.7.1
   3 H2O + H2S + 3 Oxidizedferredoxin => 6 H+ + Sulfite + 3 Reducedferredoxin  (cytosol)